AGORA2 Bacillus toyonensis BAG1O 2: Biotin metabolism
Organism: Bacillus toyonensis BAG1O 2
15 reactions and 9 genes.

reaction | equation | compartment | EC | gene rule | PMID
AOXSr: 8-amino-7-oxononanoate synthase | L-alanine + proton + Pimeloyl-CoA <=> 8-Amino-7-oxononanoate + Carbon dioxide + Coenzyme A | cytosol | 2.3.1.47 | - | -
AMAOTr: adenosylmethionine-8-amino-7-oxononanoate transaminase | 8-Amino-7-oxononanoate + S-Adenosyl-L-methionine <=> S-Adenosyl-4-methylthio-2-oxobutanoate + 7,8-Diaminononanoate | cytosol | 2.6.1.62 | 1053168.3.1398.peg or 1053168.3.2338.peg or 1053168.3.3924.peg | -
DBTS: dethiobiotin synthase | ATP + Carbon dioxide + 7,8-Diaminononanoate => ADP + Dethiobiotin + 3 proton + hydrogenphosphate | cytosol | 6.3.3.3 | 1053168.3.1399.peg | -
BTS4: Biotin synthase | S-Adenosyl-L-methionine + Dethiobiotin + Sulfur => Biotin + 5-Deoxyadenosine + proton + L-methionine | cytosol | 2.8.1.6 | 1053168.3.1403.peg | -
BTNCLi: biotin-carboxyl-carrier-protein:carbon-dioxide ligase (ADP-forming) | Holocarboxylase (biotin covalent bound to Lys residue of apoC) + ATP + Bicarbonate => ADP + Carboxybiotin-carboxyl-carrier protein + proton + hydrogenphosphate | cytosol | - | Bacillus_toyonensis_BAG1O_2__.RAST.CDS.4026 and unknown gene and Bacillus_toyonensis_BAG1O_2__.RAST.CDS.1342 and Bacillus_toyonensis_BAG1O_2__.RAST.CDS.1343 | -
MALCOAMT: Malonyl-CoA methyltransferase BioC | S-Adenosyl-L-methionine + Malonyl-CoA => S-Adenosyl-L-homocysteine + Malonyl-CoA methyl ester | cytosol | 2.1.1.197 | - | -
MALCOACD: Malonyl-CoA condensation catalyzed by FabH | proton + Malonyl-[acyl-carrier protein] + Malonyl-CoA methyl ester => 3-ketoglutaryl-ACP methyl ester + Carbon dioxide + Coenzyme A | cytosol | - | - | -
3OAACPR1: 3-ketoacyl-ACP-reductase (FabG) | 3-ketoglutaryl-ACP methyl ester + proton + Nicotinamide adenine dinucleotide phosphate - reduced => 3-hydroxyglutaryl-ACP methyl ester + Nicotinamide adenine dinucleotide phosphate | cytosol | - | - | -
3HACPR1: 3-hydroxyacyl-ACP-dehydratase (FabZ) | 3-hydroxyglutaryl-ACP methyl ester => Enoylglutaryl-ACP methyl ester + Water | cytosol | - | - | -
EACPR1: Enoyl-ACP-reductase (FabI) | Enoylglutaryl-ACP methyl ester + proton + Nicotinamide adenine dinucleotide phosphate - reduced => Glutaryl-ACP methyl ester + Nicotinamide adenine dinucleotide phosphate | cytosol | - | - | -
GACPCD: Glutaryl-ACP condensation catalyzed by FabB or FabF | Glutaryl-ACP methyl ester + proton + Malonyl-[acyl-carrier protein] => 3-ketopimeloyl-ACP methyl ester + acyl carrier protein + Carbon dioxide | cytosol | - | - | -
3OAACPR2: 3-ketoacyl-ACP-reductase (FabG) | 3-ketopimeloyl-ACP methyl ester + proton + Nicotinamide adenine dinucleotide phosphate - reduced => 3-hydroxypimeloyl-ACP methyl ester + Nicotinamide adenine dinucleotide phosphate | cytosol | - | - | -
3HACPR2: 3-hydroxyacyl-ACP-dehydratase (FabZ) | 3-hydroxypimeloyl-ACP methyl ester => Enoylpimeloyl-ACP methyl ester + Water | cytosol | - | - | -
EACPR2: Enoyl-ACP-reductase (FabI) | Enoylpimeloyl-ACP methyl ester + proton + Nicotinamide adenine dinucleotide phosphate - reduced => Nicotinamide adenine dinucleotide phosphate + Pimeloyl-ACP methyl ester | cytosol | - | - | -
PMACPME: Cleavage of ester from pimeloyl-ACP methyl ester (BioH) | Water + Pimeloyl-ACP methyl ester => proton + methanol + Pimeloyl-ACP | cytosol | 3.1.1.85 | 1053168.3.1401_4.peg | -